39777.9 (emmamglass/PATHGENN): Pentose and glucuronate interconversions
Organism: Veillonella atypica
4 reactions and 4 genes.
The model file names no subsystems; reactions are grouped by the subsystem or pathway that their identifiers have in BiGG, VMH, KEGG or MetaCyc, so a group may be only a fragment of its pathway.
Gene identifiers with a prefix, such as vat:B7L28_03245, appear to be sequence matches in KEGG and can belong to other species.

reaction | equation | compartment | EC | gene rule | PMID
CTP:D-ribitol-5-phosphate cytidylyltransferase | Ribitol 5-phosphate + CTP <-> CDP-ribitol + PPi | cytosol | 2.7.7.40 | vat:B7L28_03245 | -
GALU | UTP + Glucose-1-phosphate <-> PPi + UDP-glucose | cytosol | 2.7.7.9 | vat:B7L28_03125 | -
D-Altronate:NAD+ 3-oxidoreductase | D-Altronate + NAD <-> D-Tagaturonate + NADH + H+ | cytosol | 1.1.1.58 | sbu:SpiBuddy_3010 | -
2,5-dioxopentanoate:NADP+ 5-oxidoreductase | 2,5-Dioxopentanoate + H2O + NADP <-> NADPH + 2-Oxoglutarate + 2 H+ | cytosol | 1.2.1.26, 1.2.1.3 | vat:B7L28_07005 | -